One subsystem of bin_7_acI-B2_SEED_model (celawson87/reverseEcology), a genome-scale metabolic model of an organism or community that the file does not name: 3 reactions and 2 genes.
The model file names no subsystems; reactions are grouped by the subsystem or pathway that their identifiers have in BiGG, VMH, KEGG or MetaCyc, so a group may be only a fragment of its pathway.

1. Propinol adenylate:CoA ligase (AMP-forming), EC 6.2.1.17
   CoA + Propionyladenylate -> Propionyl-CoA + AMP  (cytosol_0)
   Genes: kb|g.261695.CDS.1089 or kb|g.261695.CDS.265

2. Propanoate:CoA ligase (ADP-forming), EC 6.2.1.13
   ATP + Propionate + CoA <-> Propionyl-CoA + Phosphate + ADP  (cytosol_0)
   Genes: unknown gene and (kb|g.261695.CDS.1089 or kb|g.261695.CDS.265)

3. Propanoate:CoA ligase (AMP-forming), EC 6.2.1.17
   PPi + Propionyladenylate -> H+ + ATP + Propionate  (cytosol_0)
   Genes: kb|g.261695.CDS.1089 or kb|g.261695.CDS.265

Subsystem: Propanoate metabolism